Pentose and glucuronate interconversions in Lacticaseibacillus casei
Subsystem of Lactobacillus casei strain DPC6800 (Tjmoutinho/Lactobacillus), a genome-scale metabolic model of Lacticaseibacillus casei. It holds 11 reactions and 17 genes.
The model file names no subsystems; reactions are grouped by the subsystem or pathway that their identifiers have in BiGG, VMH, KEGG or MetaCyc, so a group may be only a fragment of its pathway.

- L-ribulose-5-phosphate <=> D-Xylulose5-phosphate in the cytosol. L-ribulose-5-phosphate 4-epimerase (EC 5.1.3.4), encoded by 1582__SBML_DOT/SBML_DOT__peg_._456.
- ATP + D-Lyxulose <=> ADP + H+ + D-Xylulose5-phosphate in the cytosol. ATP:D-xylulose 5-phosphotransferase (EC 2.7.1.17), encoded by 1582__SBML_DOT/SBML_DOT__peg_._426.
- ATP + D-Ribulose <=> ADP + H+ + D-Ribulose5-phosphate in the cytosol. ATP:D-ribulose 5-phosphotransferase (EC 2.7.1.16, 2.7.1.47), encoded by 1582__SBML_DOT/SBML_DOT__peg_._785.
- Xylose <=> D-Lyxulose in the cytosol. D-xylose aldose-ketose-isomerase (EC 5.3.1.5), encoded by 1582__SBML_DOT/SBML_DOT__peg_._17 or (1582__SBML_DOT/SBML_DOT__peg_._1419 or 1582__SBML_DOT/SBML_DOT__peg_._1799 or 1582__SBML_DOT/SBML_DOT__peg_._410).
- UTP + Glucose-1-phosphate <=> PPi + UDP-glucose in the cytosol. UTP:alpha-D-glucose-1-phosphate uridylyltransferase (EC 2.7.7.9), encoded by 1582__SBML_DOT/SBML_DOT__peg_._913.
- H2O + Digalacturonate <=> 2 D-Galacturonate in the cytosol. rxn05122 (EC 3.2.1.67), encoded by 1582__SBML_DOT/SBML_DOT__peg_._1226.
- NAD + 2-keto-3-deoxygluconate <=> NADH + H+ + 2,5-Diketo-3-deoxy-D-gluconate in the cytosol. 2-Dehydro-3-deoxy-D-gluconate:NAD+ 5-oxidoreductase (EC 1.1.1.125, 1.1.1.127), encoded by 1582__SBML_DOT/SBML_DOT__peg_._501 or 1582__SBML_DOT/SBML_DOT__peg_._501.
- L-ribulose-5-phosphate <=> L-Xylulose 5-phosphate in the cytosol. L-ribulose-5-phosphate 3-epimerase (EC 5.-.-.-, 5.1.3.1, 5.1.3.22), encoded by 1582__SBML_DOT/SBML_DOT__peg_._2868 or 1582__SBML_DOT/SBML_DOT__peg_._3105.
- NADP + L-Lyxitol <=> NADPH + H+ + L-Arabinose in the cytosol. L-Arabitol:NADP+ 1-oxidoreductase (EC 1.1.1.21), encoded by 1582__SBML_DOT/SBML_DOT__peg_._190.
- L-Arabinose <=> L-Ribulose in the cytosol. L-Arabinose aldose-ketose-isomerase (EC 5.3.1.4), encoded by 1582__SBML_DOT/SBML_DOT__peg_._30 or 1582__SBML_DOT/SBML_DOT__peg_._31.
- L-Xylulose 1-phosphate <=> Glycerone-phosphate + Glycolaldehyde in the cytosol. L-xylulose 1-phosphate glycolaldehyde-lyase (glycerone-phosphate-forming) (EC 4.1.2.19), encoded by 1582__SBML_DOT/SBML_DOT__peg_._144 or 1582__SBML_DOT/SBML_DOT__peg_._437.

Genes: 1582__SBML_DOT/SBML_DOT__peg_._426, 1582__SBML_DOT/SBML_DOT__peg_._456, 1582__SBML_DOT/SBML_DOT__peg_._785, 1582__SBML_DOT/SBML_DOT__peg_._30, 1582__SBML_DOT/SBML_DOT__peg_._31, 1582__SBML_DOT/SBML_DOT__peg_._17, 1582__SBML_DOT/SBML_DOT__peg_._1419, 1582__SBML_DOT/SBML_DOT__peg_._1799, 1582__SBML_DOT/SBML_DOT__peg_._410, 1582__SBML_DOT/SBML_DOT__peg_._913, 1582__SBML_DOT/SBML_DOT__peg_._1226, 1582__SBML_DOT/SBML_DOT__peg_._501, 1582__SBML_DOT/SBML_DOT__peg_._2868, 1582__SBML_DOT/SBML_DOT__peg_._3105, 1582__SBML_DOT/SBML_DOT__peg_._190, 1582__SBML_DOT/SBML_DOT__peg_._144, 1582__SBML_DOT/SBML_DOT__peg_._437